imIsor_annotated (weilandtd/flux-transfomer): Methionine Metabolism
Organism: an organism or community that the file does not name
7 reactions.
The model file names no subsystems; reactions are grouped by the subsystem or pathway that their identifiers have in BiGG, VMH, KEGG or MetaCyc, so a group may be only a fragment of its pathway.

- S-adenosyl-L-homocysteine + H2O -> adenosine + L-homocysteine in the cytosol. Adenosylhomocysteinase (EC 3.3.1.1), no gene assigned.
- 5-methyltetrahydrofolate + L-homocysteine -> L-methionine + THF in the cytosol. Methionine synthase (EC 2.1.1.13), no gene assigned.
- ATP + H2O + L-methionine -> S-adenosyl-L-methionine + phosphate + diphosphate in the cytosol. Methionine adenosyltransferase (EC 2.5.1.6), no gene assigned.
- acetyl-CoA + L-homoserine -> O-acetyl-L-homoserine + CoA in the cytosol. Homoserine O trans acetylase (EC 2.3.1.31), no gene assigned.
- O-acetyl-L-homoserine + hydrogen sulfide -> acetate + L-homocysteine in the cytosol. O acetylhomoserine  thiol  lyase (EC 2.5.1.49), no gene assigned.
- O-acetyl-L-homoserine + L-cysteine -> acetate + L-cystathionine + H+ in the cytosol. Metb1 (rev) (EC 2.5.1.48), no gene assigned.
- L-cystathionine + H2O -> L-homocysteine + ammonium + pyruvate in the cytosol. Cystathionine beta-lyase (EC 4.4.1.8), no gene assigned.